oleate biosynthesis IV (anaerobic) in an organism or community that the file does not name
Subsystem of miBC2022_Adlercreutzia_agrestimuris_DSM109821-draft (thh32/MiMiC2), a genome-scale metabolic model of an organism or community that the file does not name. It holds 32 reactions and 3 genes.

1. Butyryl-[acyl-carrier protein]:malonyl-CoA C-acyltransferase(decarboxylating, oxoacyl- and enoyl-reducing), EC 1.3.1.9
   H+ + NADH + But-2-enoyl-[acyl-carrier protein] => NAD + Butyryl-ACP  (cytosol)
   Genes: NODE_3_length_287758_cov_510.490171_33630_34535

2. butyryl-[acyl-carrier protein]:malonyl-[acyl-carrier-protein] C-acyltransferase (decarboxylating), EC 2.3.1.179, 2.3.1.41
   H+ + Butyryl-ACP + Malonyl-acyl-carrierprotein- => CO2 + ACP + 3-Oxohexanoyl-[acp]  (cytosol)
   Genes: NODE_1_length_816679_cov_539.332728_246331_247449 or NODE_3_length_287758_cov_510.490171_36394_37629

3. Tetradecanoyl-[acyl-carrier protein]:malonyl-CoA C-acyltransferase(decarboxylating, oxoacyl- and enoyl-reducing), EC 1.3.1.9
   H+ + NADH + (2E)-Tetradecenoyl-[acp] => NAD + Myristoyl-ACP  (cytosol)
   Genes: NODE_3_length_287758_cov_510.490171_33630_34535

4. Tetradecanoyl-[acyl-carrier protein]:malonyl-[acyl-carrier-protein] C-acyltransferase (decarboxylating), EC 2.3.1.179, 2.3.1.41
   H+ + Myristoyl-ACP + Malonyl-acyl-carrierprotein- => CO2 + ACP + 3-oxohexadecanoyl-acp  (cytosol)
   Genes: NODE_1_length_816679_cov_539.332728_246331_247449 or NODE_3_length_287758_cov_510.490171_36394_37629

5. Dodecanoyl-[acyl-carrier protein]:malonyl-CoA C-acyltransferase(decarboxylating, oxoacyl- and enoyl-reducing), EC 1.3.1.9
   H+ + NADH + (2E)-Dodecenoyl-[acp] => NAD + Dodecanoyl-ACP  (cytosol)
   Genes: NODE_3_length_287758_cov_510.490171_33630_34535

6. dodecanoyl-[acyl-carrier-protein]:malonyl-[acyl-carrier-protein] C-acyltransferase (decarboxylating), EC 2.3.1.179, 2.3.1.41
   H+ + Dodecanoyl-ACP + Malonyl-acyl-carrierprotein- => CO2 + ACP + 3-oxotetradecanoyl-acp  (cytosol)
   Genes: NODE_1_length_816679_cov_539.332728_246331_247449 or NODE_3_length_287758_cov_510.490171_36394_37629

7. Octanoyl-[acyl-carrier protein]:malonyl-CoA C-acyltransferase(decarboxylating, oxoacyl- and enoyl-reducing), EC 1.3.1.9
   H+ + NADH + (2E)-Octenoyl-[acp] => NAD + Octanoyl-ACP  (cytosol)
   Genes: NODE_3_length_287758_cov_510.490171_33630_34535

8. Octanoyl-[acyl-carrier protein]:malonyl-[acyl-carrier-protein] C-acyltransferase (decarboxylating), EC 2.3.1.179, 2.3.1.41
   H+ + Octanoyl-ACP + Malonyl-acyl-carrierprotein- => CO2 + 3-oxodecanoyl-acp + ACP  (cytosol)
   Genes: NODE_1_length_816679_cov_539.332728_246331_247449 or NODE_3_length_287758_cov_510.490171_36394_37629

9. Hexanoyl-[acyl-carrier protein]:malonyl-CoA C-acyltransferase(decarboxylating, oxoacyl- and enoyl-reducing), EC 1.3.1.9
   H+ + NADH + (2E)-Hexenoyl-[acp] => NAD + Hexanoyl-ACP  (cytosol)
   Genes: NODE_3_length_287758_cov_510.490171_33630_34535

10. hexanoyl-[acyl-carrier protein]:malonyl-[acyl-carrier-protein] C-acyltransferase (decarboxylating), EC 2.3.1.179, 2.3.1.41
   H+ + Hexanoyl-ACP + Malonyl-acyl-carrierprotein- => CO2 + ACP + 3-oxooctanoyl-acp  (cytosol)
   Genes: NODE_1_length_816679_cov_539.332728_246331_247449 or NODE_3_length_287758_cov_510.490171_36394_37629

11. Decanoyl-[acyl-carrier protein]:malonyl-CoA C-acyltransferase(decarboxylating, oxoacyl- and enoyl-reducing), EC 1.3.1.9
   H+ + NADH + (2E)-Decenoyl-[acp] => NAD + Decanoyl-ACP  (cytosol)
   Genes: NODE_3_length_287758_cov_510.490171_33630_34535

12. Decanoyl-[acyl-carrier protein]:malonyl-[acyl-carrier-protein] C-acyltransferase (decarboxylating), EC 2.3.1.179, 2.3.1.41
   H+ + Decanoyl-ACP + Malonyl-acyl-carrierprotein- => CO2 + ACP + 3-oxododecanoyl-acp  (cytosol)
   Genes: NODE_1_length_816679_cov_539.332728_246331_247449 or NODE_3_length_287758_cov_510.490171_36394_37629

13. Hexadecanoyl-[acyl-carrier protein]:malonyl-CoA C-acyltransferase(decarboxylating, oxoacyl- and enoyl-reducing), EC 1.3.1.9
   H+ + NADH + (2E)-Hexadecenoyl-[acp] => NAD + hexadecanoyl-acp  (cytosol)
   Genes: NODE_3_length_287758_cov_510.490171_33630_34535

14. acyl-[acyl-carrier-protein]:NAD+ oxidoreductase, EC 1.3.1.9
   H+ + NADH + trans-2,3-Dehydroacyl-[acyl-carrier protein] => NAD + Acyl-[acyl-carrier protein]  (cytosol)
   Genes: NODE_3_length_287758_cov_510.490171_33630_34535

15. rxn07579, EC 1.3.1.9
   H+ + NADH + (2E)-Octadecenoyl-[acp] => NAD + Stearoyl-[acyl-carrier protein]  (cytosol)
   Genes: NODE_3_length_287758_cov_510.490171_33630_34535

16. 3-oxoacyl-[acyl-carrier-protein] synthase (n-C12:1), EC 2.3.1.179, 2.3.1.41
   H+ + Malonyl-acyl-carrierprotein- + cis-dec-3-enoyl-[acyl-carrier protein] => CO2 + ACP + 3-oxo-cis-dodec-5-enoyl-[acyl-carrier protein]  (cytosol)
   Genes: NODE_3_length_287758_cov_510.490171_36394_37629

17. enoyl-[acyl-carrier-protein] reductase (NADH) (n-C12:1), EC 1.3.1.9
   H+ + NADH + trans-3-cis-5-dodecenoyl-[acyl-carrier protein] <=> NAD + cis-dodec-5-enoyl-[acyl-carrier protein]  (cytosol)
   Genes: NODE_3_length_287758_cov_510.490171_33630_34535

18. 3-oxoacyl-[acyl-carrier-protein] synthase (n-C14:1), EC 2.3.1.179, 2.3.1.41
   H+ + Malonyl-acyl-carrierprotein- + cis-dodec-5-enoyl-[acyl-carrier protein] => CO2 + ACP + 3-oxo-cis-myristol-7-eoyl-[acyl-carrier protein]  (cytosol)
   Genes: NODE_3_length_287758_cov_510.490171_36394_37629

19. enoyl-[acyl-carrier-protein] reductase (NADH) (n-C14:1), EC 1.3.1.9
   H+ + NADH + trans-3-cis-7-myristoleoyl-[acyl-carrier protein] <=> NAD + Tetradecenoyl-ACP  (cytosol)
   Genes: NODE_3_length_287758_cov_510.490171_33630_34535

20. 3-oxoacyl-[acyl-carrier-protein] synthase (n-C16:1), EC 2.3.1.179, 2.3.1.41
   H+ + Malonyl-acyl-carrierprotein- + Tetradecenoyl-ACP => CO2 + ACP + 3-oxo-cis-palm-9-eoyl-[acyl-carrier protein]  (cytosol)
   Genes: NODE_3_length_287758_cov_510.490171_36394_37629

21. trans hexadecenoyl-[acp] reductase, EC 1.3.1.9
   H+ + NADH + (2E)-Hexadecenoyl-[acp] => NAD + Palmitoyl-ACP  (cytosol)
   Genes: NODE_3_length_287758_cov_510.490171_33630_34535

22. 3-oxoacyl-[acyl-carrier-protein] synthase (n-C18:0), EC 2.3.1.179, 2.3.1.41
   H+ + Malonyl-acyl-carrierprotein- + Palmitoyl-ACP => CO2 + ACP + 3-Oxooctadecanoyl-[acyl-carrier protein]  (cytosol)
   Genes: NODE_3_length_287758_cov_510.490171_36394_37629

23. enoyl-[acyl-carrier-protein] reductase (NADH) (n-C16:1), EC 1.3.1.9
   H+ + NADH + trans-3-cis-9-palmitoleoyl-[acyl-carrier protein] <=> NAD + Hexadecenoyl-ACP  (cytosol)
   Genes: NODE_3_length_287758_cov_510.490171_33630_34535

24. 3-oxoacyl-[acyl-carrier-protein] synthase (n-C18:1), EC 2.3.1.179, 2.3.1.41
   H+ + Malonyl-acyl-carrierprotein- + Hexadecenoyl-ACP => CO2 + ACP + 3-oxo-cis-vacc-11-enoyl-[acyl-carrier protein]  (cytosol)
   Genes: NODE_3_length_287758_cov_510.490171_36394_37629

25. enoyl-[acyl-carrier-protein] reductase (NADH) (n-C18:1), EC 1.3.1.9
   H+ + NADH + trans-3-cis-11-vacceoyl-[acyl-carrier protein] <=> NAD + Octadecenoyl-ACP  (cytosol)
   Genes: NODE_3_length_287758_cov_510.490171_33630_34535

26. b-ketoacyl synthetase (Iso-C14:0), EC 2.3.1.179, 2.3.1.41
   12 H+ + 8 NADPH + 4 Malonyl-acyl-carrierprotein- + Iso-C6:0 ACP => 4 CO2 + 4 H2O + 8 NADP + 4 ACP + Iso-C14:0 ACP  (cytosol)
   Genes: NODE_3_length_287758_cov_510.490171_36394_37629

27. b-ketoacyl synthetase (Iso-C15:0), EC 2.3.1.179, 2.3.1.41
   12 H+ + 8 NADPH + 4 Malonyl-acyl-carrierprotein- + Iso-C7:0 ACP => 4 CO2 + 4 H2O + 8 NADP + 4 ACP + iso-C15:0 ACP  (cytosol)
   Genes: NODE_3_length_287758_cov_510.490171_36394_37629

28. b-ketoacyl synthetase (C15:0), EC 2.3.1.179, 2.3.1.41
   15 H+ + 10 NADPH + 5 Malonyl-acyl-carrierprotein- + Fatty Acid (n-C5:0 ACP) => 5 CO2 + 5 H2O + 10 NADP + 5 ACP + pentadecanoyl-ACP (n-C15:0ACP)  (cytosol)
   Genes: NODE_3_length_287758_cov_510.490171_36394_37629

29. b-ketoacyl synthetase (Iso-C16:0), EC 2.3.1.179, 2.3.1.41
   15 H+ + 10 NADPH + 5 Malonyl-acyl-carrierprotein- + Iso-C6:0 ACP => 5 CO2 + 5 H2O + 10 NADP + 5 ACP + Iso-C16:0 ACP  (cytosol)
   Genes: NODE_3_length_287758_cov_510.490171_36394_37629

30. b-ketoacyl synthetase (C17:0), EC 2.3.1.179, 2.3.1.41
   18 H+ + 12 NADPH + 6 Malonyl-acyl-carrierprotein- + Fatty Acid (n-C5:0 ACP) => 6 CO2 + 6 H2O + 12 NADP + 6 ACP + heptadecanoyl-ACP (n-C17:0ACP)  (cytosol)
   Genes: NODE_3_length_287758_cov_510.490171_36394_37629

31. MALONYL-ACPDECARBOX-RXN, EC 2.3.1.179, 2.3.1.41
   H+ + Malonyl-acyl-carrierprotein- => CO2 + Acetyl-ACP  (cytosol)
   Genes: NODE_3_length_287758_cov_510.490171_36394_37629

32. Acyl-[acyl-carrier-protein]:malonyl-[acyl-carrier-protein] C-acyltransferase (decarboxylating), EC 2.3.1.179, 2.3.1.41
   H+ + Malonyl-acyl-carrierprotein- + Acetyl-ACP => CO2 + ACP + Acetoacetyl-ACP  (cytosol)
   Genes: NODE_1_length_816679_cov_539.332728_246331_247449 or NODE_3_length_287758_cov_510.490171_36394_37629

Genes: NODE_3_length_287758_cov_510.490171_33630_34535, NODE_1_length_816679_cov_539.332728_246331_247449, NODE_3_length_287758_cov_510.490171_36394_37629